Glycolysis / Gluconeogenesis in Caenorhabditis elegans
Subsystem of mergedModel (LewisLabUCSD/celegans_reconciliation), a genome-scale metabolic model of Caenorhabditis elegans. It holds 27 reactions and 45 genes.

1. alpha-D-Glucose 1-phosphate 1,6-phosphomutase
   D-Glucose 1-phosphate ⇌ alpha-D-Glucose 6-phosphate  (cytosol)
   Genes: pgm-1 [WBGene00019890] or pgm-2 [WBGene00012803]
   Note: GENE_LIST: R05F9.6; Y43F4B.5
Equation: [c] : g1p = g6p-A

2. alpha-D-Glucose 6-phosphate ketol-isomerase (producing beta-D-Fructose 6-phosphate)
   alpha-D-Glucose 6-phosphate ⇌ D-Fructose 6-phosphate  (cytosol)
   Genes: gpi-1 [WBGene00013597]
   Note: GENE_LIST: gpi-1
Equation: [c] : g6p-A = f6p

3. beta-D-Glucose 6-phosphate ketol-isomerase
   beta-D-glucose 6-phosphate ⇌ D-Fructose 6-phosphate  (cytosol)
   Genes: gpi-1 [WBGene00013597]
   Note: GENE_LIST: gpi-1
Equation: [c] : g6p-B = f6p

4. ATP:D-fructose-6-phosphate 1-phosphotransferase
   D-Fructose 6-phosphate + ATP → ADP + H+ + D-Fructose 1,6-bisphosphate  (cytosol)
   Genes: pfk-1.2 [WBGene00008230] or pfk-1.1 [WBGene00022199]
   Note: GENE_LIST: pfk-1.2; pfk-1.1
Equation: [c] : atp + f6p = adp + fdp + h

5. beta-D-fructose-1,6-bisphosphate D-glyceraldehyde-3-phosphate-lyase (glycerone-phosphate-forming)
   D-Fructose 1,6-bisphosphate ⇌ Dihydroxyacetone phosphate + Glyceraldehyde 3-phosphate  (cytosol)
   Genes: aldo-2 [WBGene00017166] or aldo-1 [WBGene00011474]
   Note: GENE_LIST: aldo-1; aldo-2
Equation: [c] : fdp = dhap + g3p

6. D-glyceraldehyde-3-phosphate aldose-ketose-isomerase
   Glyceraldehyde 3-phosphate ⇌ Dihydroxyacetone phosphate  (cytosol)
   Genes: tpi-1 [WBGene00006601]
   Note: GENE_LIST: tpi-1
Equation: [c] : g3p = dhap

7. D-glyceraldehyde-3-phosphate:NAD+ oxidoreductase (phosphorylating)
   Glyceraldehyde 3-phosphate + Phosphate + NAD+ ⇌ H+ + 3-Phospho-D-glyceroyl phosphate + NADH  (cytosol)
   Genes: gpd-4 [WBGene00001686] or gpd-3 [WBGene00001685] or gpd-2 [WBGene00001684] or gpd-1 [WBGene00001683]
   Note: GENE_LIST: gpd-1; gpd-3; gpd-2; gpd-4
Equation: [c] : g3p + pi + nad = 13dpg + nadh + h

8. ATP:3-phospho-D-glycerate 1-phosphotransferase
   ATP + 3-Phospho-D-glycerate ⇌ ADP + 3-Phospho-D-glyceroyl phosphate  (cytosol)
   Genes: pgk-1 [WBGene00020185]
   Note: GENE_LIST: pgk-1
Equation: [c] : atp + 3pg = adp + 13dpg

9. beta-D-Fructose 1,6-bisphosphate 1-phosphohydrolase
   D-Fructose 1,6-bisphosphate + H2O → D-Fructose 6-phosphate + Phosphate  (cytosol)
   Genes: fbp-1 [WBGene00001404]
   Note: GENE_LIST: fbp-1
Equation: [c] : fdp + h2o = f6p + pi

10. alpha-D-Glucose 6-phosphate ketol-isomerase (producing beta-D-Glucose 6-phosphate)
   alpha-D-Glucose 6-phosphate ⇌ beta-D-glucose 6-phosphate  (cytosol)
   Genes: gpi-1 [WBGene00013597]
   Note: GENE_LIST: gpi-1
Equation: [c] : g6p-A = g6p-B

11. ATP:alpha-D-glucose 6-phosphotransferase
   ATP + alpha-D-Glucose → alpha-D-Glucose 6-phosphate + ADP + H+  (cytosol)
   Genes: hxk-1 [WBGene00008780] or hxk-2 [WBGene00010416] or hxk-3 [WBGene00022306]
   Note: GENE_LIST: F14B4.2; H25P06.1; Y77E11A.1
Equation: [c] : atp + glc-D-A = adp + g6p-A + h

12. ADP:alpha-D-glucose 6-phosphotransferase
   ADP + alpha-D-Glucose → alpha-D-Glucose 6-phosphate + H+ + AMP  (cytosol)
   Genes: C50D2.7 [WBGene00016810]
   Note: GENE_LIST: C50D2.7
Equation: [c] : glc-D-A + adp = g6p-A + amp + h

13. D-Glucose 1-epimerase
   alpha-D-Glucose ⇌ D-Glucose  (cytosol)
   Genes: C01B4.6 [WBGene00015270] or Y19D10A.16 [WBGene00044734]
   Note: GENE_LIST: Y19D10A.16; C01B4.6
Equation: [c] : glc-D-A = glc-D-B

14. ATP:beta-D-glucose 6-phosphotransferase
   ATP + D-Glucose → beta-D-glucose 6-phosphate + ADP + H+  (cytosol)
   Genes: hxk-1 [WBGene00008780] or hxk-2 [WBGene00010416] or hxk-3 [WBGene00022306]
   Note: GENE_LIST: F14B4.2; H25P06.1; Y77E11A.1
Equation: [c] : atp + glc-D-B = adp + g6p-B + h

15. ADP:beta-D-glucose 6-phosphotransferase
   D-Glucose + ADP → beta-D-glucose 6-phosphate + H+ + AMP  (cytosol)
   Genes: C50D2.7 [WBGene00016810]
   Note: GENE_LIST: C50D2.7
Equation: [c] : glc-D-B + adp = g6p-B + amp + h

16. 2-Phospho-D-glycerate 2,3-phosphomutase
   D-Glycerate 2-phosphate ⇌ 3-Phospho-D-glycerate  (cytosol)
   Genes: ipgm-1 [WBGene00019001]
   Note: GENE_LIST: ipgm-1
Equation: [c] : 2pg = 3pg

17. 2-phospho-D-glycerate hydro-lyase (phosphoenolpyruvate-forming)
   D-Glycerate 2-phosphate ⇌ H2O + Phosphoenolpyruvate  (cytosol)
   Genes: enol-1 [WBGene00011884]
   Note: GENE_LIST: enol-1
Equation: [c] : 2pg = pep + h2o

18. GTP:oxaloacetate carboxy-lyase (adding GTP, phosphoenolpyruvate-forming)
   GTP + Oxaloacetate ⇌ Phosphoenolpyruvate + GDP + CO2  (cytosol)
   Genes: pck-1 [WBGene00021043] or pck-2 [WBGene00011232] or pck-3 [WBGene00019151]
   Note: GENE_LIST: pck-1; pck-2; pck-3
Equation: [c] : gtp + oaa = gdp + pep + co2

19. ATP:pyruvate 2-O-phosphotransferase
   ADP + H+ + Phosphoenolpyruvate → ATP + Pyruvate  (cytosol)
   Genes: pyk-1 [WBGene00009126] or pyk-2 [WBGene00014001]
   Note: GENE_LIST: pyk-2; pyk-1
Equation: [c] : adp + pep + h = atp + pyr

20. (S)-Lactate:NAD+ oxidoreductase
   NAD+ + L-Lactate ⇌ H+ + NADH + Pyruvate  (cytosol)
   Genes: ldh-1 [WBGene00002262]
   Note: GENE_LIST: ldh-1
Equation: [c] : lac-L + nad = pyr + nadh + h

21. pyruvate:NAD+ 2-oxidoreductase (CoA-acetylating)
   Pyruvate + CoA + NAD+ → Acetyl-CoA + CO2 + NADH  (mitochondrion)
   Genes: (pdha-1 [WBGene00011510] and pdhb-1 [WBGene00015413]) and (dlat-2 [WBGene00007824] or dlat-1 [WBGene00009082]) and dld-1 [WBGene00010794]
   Note: GENE_LIST: C30H6.7; dlat-1; pdha-1; pdhb-1; dld-1
Equation: [m] : pyr + coa + nad = accoa + co2 + nadh

22. Acetaldehyde:NAD+ oxidoreductase
   NAD+ + Acetaldehyde + H2O → NADH + Acetate + 2 H+  (mitochondrion)
   Genes: (alh-1 [WBGene00000107] or alh-2 [WBGene00000108] or alh-4 [WBGene00000110]) or alh-9 [WBGene00000115]
   Note: GENE_LIST: alh-2; alh-1; alh-9; alh-4
Equation: [m] : acald + nad + h2o = ac + nadh + (2) h

23. ethanol:NAD+ oxidoreductase
   NAD+ + Ethanol ⇌ H+ + NADH + Acetaldehyde  (cytosol)
   Genes: (adh-5 [WBGene00019240] or Y50D4C.2 [WBGene00021747]) or (D2063.1 [WBGene00017060] or adh-1 [WBGene00010790] or sodh-2 [WBGene00010791])
   Note: GENE_LIST: H24K24.3; Y50D4C.2; D2063.1; sodh-2; sodh-1
Equation: [c] : etoh + nad = acald + nadh + h

24. Acetaldehyde:NADP+ oxidoreductase
   H2O + Acetaldehyde + NADP+ → 2 H+ + Acetate + NADPH  (cytosol)
   Genes: alh-5 [WBGene00000111]
   Note: GENE_LIST: alh-5
Equation: [c] : acald + nadp + h2o = ac + nadph + (2) h

25. Acetate:CoA ligase (AMP-forming)
   ATP + Acetate + CoA → AMP + Diphosphate + Acetyl-CoA  (cytosol)
   Genes: acs-19 [WBGene00007969]
   Note: GENE_LIST: acs-19
Equation: [c] : atp + ac + coa = amp + ppi + accoa

26. Acetaldehyde:NAD+ oxidoreductase
   H2O + NAD+ + Acetaldehyde → 2 H+ + NADH + Acetate  (cytosol)
   Genes: (alh-2 [WBGene00000108] or alh-4 [WBGene00000110]) or alh-12 [WBGene00000118]
   Note: GENE_LIST: alh-2; alh-4; alh-12
Equation: [c] : acald + nad + h2o = ac + nadh + (2) h

27. Acetaldehyde:NADP+ oxidoreductase
   Acetaldehyde + H2O + NADP+ → Acetate + 2 H+ + NADPH  (mitochondrion)
   Genes: alh-5 [WBGene00000111]
   Note: GENE_LIST: alh-5
Equation: [m] : acald + nadp + h2o = ac + nadph + (2) h